SRR9205563.asm1 (Gibbons-Lab/2021_microbiome_course_data): PHAs Metabolism
Organism: an organism or community that the file does not name
95 reactions and 3 genes.
The model file names no subsystems; reactions are grouped by the subsystem or pathway that their identifiers have in BiGG, VMH, KEGG or MetaCyc, so a group may be only a fragment of its pathway.

1. 3 Hydroxyacyl ACPCoA Transacylase (3HAACOAT80)
   (R)-3-Hydroxyoctanoyl-[acyl-carrier protein] + CoA <=> Acyl carrier protein + (R)-Hydroxyoctanoyl-CoA  (cytosol)

2. 3 hydroxyacyl Coa dehydratase   3R  3 hydroxyoctanoyl CoA (RECOAH3)
   (R)-Hydroxyoctanoyl-CoA <=> H2O + Trans-Oct-2-enoyl-CoA  (cytosol)
   Genes: k141_18_59

3. R hydroxy acyl CoA thioesterase  C80 (RHACOAE80)
   (R)-Hydroxyoctanoyl-CoA + H2O => 3 hydroxyoctanoic acid + CoA + H+  (cytosol)

4. R 3 Hydroxyacid Acyl CoA Synthetase  C80 (ACSPHAC80)
   3 hydroxyoctanoic acid + ATP + CoA => (R)-Hydroxyoctanoyl-CoA + AMP + Diphosphate  (cytosol)
   Genes: k141_97_23

5. 3R  3 Hydroxyacyl CoANADP oxidoreductase (RHACOAR80), EC 1.1.1.36
   3-Oxooctanoyl-CoA + H+ + NADPH <=> (R)-Hydroxyoctanoyl-CoA + NADP+  (cytosol)
   Genes: k141_42_25

6. R 3 Hydroxyacid Acyl CoA Synthetase  C40 (ACSPHAC40)
   ATP + (R)-3-Hydroxybutanoate + CoA => (R)-3-Hydroxybutyryl-CoA + AMP + Diphosphate  (cytosol)
   Genes: k141_97_23

7. 3R  3 Hydroxyacyl CoANADP oxidoreductase (RHACOAR100), EC 1.1.1.36
   3-Oxodecanoyl-CoA + H+ + NADPH <=> (R)-Hydroxydecanoyl-CoA + NADP+  (cytosol)
   Genes: k141_42_25

8. 3 hydroxyacyl Coa dehydratase   3R  3 hydroxydecanoyl CoA (RECOAH4)
   (R)-Hydroxydecanoyl-CoA <=> Trans-Dec-2-enoyl-CoA + H2O  (cytosol)
   Genes: k141_18_59

9. R hydroxy acyl CoA thioesterase  C100 (RHACOAE100)
   (R)-Hydroxydecanoyl-CoA + H2O => 3 hydroxydecanoic acid + CoA + H+  (cytosol)

10. R 3 Hydroxyacid Acyl CoA Synthetase  C100 (ACSPHAC100)
   3 hydroxydecanoic acid + ATP + CoA => (R)-Hydroxydecanoyl-CoA + AMP + Diphosphate  (cytosol)
   Genes: k141_97_23

11. 3R  3 Hydroxyacyl CoANADP oxidoreductase (RHACOAR101)
   3 oxo 4Z decenoyl CoA + H+ + NADPH <=> 3 Hydroxy 4Z decenoyl CoA + NADP+  (cytosol)
   Genes: k141_42_25

12. 3 hydroxyacyl Coa dehydratase   R  3 hydroxy  4Z  decenyl CoA (RECOAH26)
   3 Hydroxy 4Z decenoyl CoA <=> 2 trans 4 cis decadienoyl CoA + H2O  (cytosol)
   Genes: k141_18_59

13. R hydroxy phenyl acyl CoA thioesterase  C101 (RHACOAEP101)
   3 Hydroxy 4Z decenoyl CoA + H2O => 3 Hydroxy 4Z decenic acid + CoA + H+  (cytosol)

14. R 3 Hydroxyacid Acyl CoA Synthetase  C101 (ACSPHAC101)
   3 Hydroxy 4Z decenic acid + ATP + CoA => 3 Hydroxy 4Z decenoyl CoA + AMP + Diphosphate  (cytosol)
   Genes: k141_97_23

15. R  Hydroxyacyl CoANADP oxidoreductase (RHACOAR120)
   3-Oxododecanoyl-CoA + H+ + NADPH <=> (R)-3-Hydroxydodecanoyl-CoA + NADP+  (cytosol)
   Genes: k141_42_25

16. 3 hydroxyacyl Coa dehydratase   3R  3 hydroxydodecanoyl CoA (RECOAH5)
   (R)-3-Hydroxydodecanoyl-CoA <=> Trans-Dodec-2-enoyl-CoA + H2O  (cytosol)
   Genes: k141_18_59

17. R hydroxy acyl CoA thioesterase  C120 (RHACOAE120)
   (R)-3-Hydroxydodecanoyl-CoA + H2O => 3 Hydroxydodecanoic acid + CoA + H+  (cytosol)

18. R 3 Hydroxyacid Acyl CoA Synthetase  C120 (ACSPHAC120)
   3 Hydroxydodecanoic acid + ATP + CoA => (R)-3-Hydroxydodecanoyl-CoA + AMP + Diphosphate  (cytosol)
   Genes: k141_97_23

19. R  Hydroxyacyl CoANADP oxidoreductase (RHACOAR121d5)
   3 oxo 5Z dodedecenyl CoA + H+ + NADPH <=> (R)-Hydroxydodecanoyl-5-en-CoA + NADP+  (cytosol)
   Genes: k141_42_25

20. 3 hydroxyacyl Coa dehydratase   3R  3 hydroxy  5Z  dodedecenyl CoA (RECOAH22)
   (R)-Hydroxydodecanoyl-5-en-CoA <=> Trans cis dodedeca 2 5 dienoyl CoA + H2O  (cytosol)
   Genes: k141_18_59

21. R hydroxy acyl CoA thioesterase  C121 (RHACOAE121)
   (R)-Hydroxydodecanoyl-5-en-CoA + H2O => 3 Hydroxydodecanoic 5 en acid + CoA + H+  (cytosol)

22. R 3 Hydroxyacid Acyl CoA Synthetase  C121 (ACSPHAC121)
   3 Hydroxydodecanoic 5 en acid + ATP + CoA => (R)-Hydroxydodecanoyl-5-en-CoA + AMP + Diphosphate  (cytosol)
   Genes: k141_97_23

23. R  Hydroxyacyl CoANADP oxidoreductase (RHACOAR121d6)
   3 oxo 6Z dodedecenyl CoA + H+ + NADPH <=> 3 hydroxy 6Z dodedecenyl CoA + NADP+  (cytosol)
   Genes: k141_42_25

24. 3 hydroxyacyl Coa dehydratase   R  3 hydroxy  6Z  dodedecenyl CoA (RECOAH25)
   3 hydroxy 6Z dodedecenyl CoA <=> Trans cis dodedec 2 6 dienoyl CoA + H2O  (cytosol)
   Genes: k141_18_59

25. R hydroxy acyl CoA thioesterase  C121d6 (RHACOAE121d6)
   3 hydroxy 6Z dodedecenyl CoA + H2O => 3 Hydroxydodecanoic 6 en acid + CoA + H+  (cytosol)

26. R 3 Hydroxyacid Acyl CoA Synthetase  C121d6 (ACSPHAC121d6)
   3 Hydroxydodecanoic 6 en acid + ATP + CoA => 3 hydroxy 6Z dodedecenyl CoA + AMP + Diphosphate  (cytosol)
   Genes: k141_97_23

27. 3R  3 Hydroxyacyl CoANADP oxidoreductase (RHACOAR140), EC 1.1.1.36
   3-Oxotetradecanoyl-CoA + H+ + NADPH <=> (R)-3-hydroxytetradecanoyl-coa + NADP+  (cytosol)
   Genes: k141_42_25

28. 3 hydroxyacyl Coa dehydratase   3R  3 hydroxytetradecanoyl CoA (RECOAH6)
   (R)-3-hydroxytetradecanoyl-coa <=> H2O + Trans-Tetradec-2-enoyl-CoA  (cytosol)
   Genes: k141_18_59

29. R hydroxy acyl CoA thioesterase  C140 (RHACOAE140)
   (R)-3-hydroxytetradecanoyl-coa + H2O => 3 Hydroxytetradecanoic acid + CoA + H+  (cytosol)

30. R 3 Hydroxyacid Acyl CoA Synthetase  C140 (ACSPHAC140)
   3 Hydroxytetradecanoic acid + ATP + CoA => (R)-3-hydroxytetradecanoyl-coa + AMP + Diphosphate  (cytosol)
   Genes: k141_97_23

31. R  Hydroxyacyl CoANADP oxidoreductase (RHACOAR141d5)
   3 oxo 5Z tetradecenyl CoA + H+ + NADPH <=> 3 hydroxy 5Z tetradecenyl CoA + NADP+  (cytosol)
   Genes: k141_42_25

32. 3 hydroxyacyl Coa dehydratase   3R  3 hydroxy  5Z  tetradecenyl CoA (RECOAH23)
   3 hydroxy 5Z tetradecenyl CoA <=> H2O + Trans cis tetradeca 2 5 dienoyl CoA  (cytosol)
   Genes: k141_18_59

33. R hydroxy acyl CoA thioesterase  C141 (RHACOAE141d5)
   3 hydroxy 5Z tetradecenyl CoA + H2O => 3 hydroxy 5Z tetradecenic acid + CoA + H+  (cytosol)

34. R 3 Hydroxyacid Acyl CoA Synthetase  C141 (ACSPHAC141d5)
   3 hydroxy 5Z tetradecenic acid + ATP + CoA => 3 hydroxy 5Z tetradecenyl CoA + AMP + Diphosphate  (cytosol)
   Genes: k141_97_23

35. R  Hydroxyacyl CoANADP oxidoreductase (RHACOAR141d7)
   3 oxo 7Z tetradecenyl CoA + H+ + NADPH <=> (R)-3-hydroxy-cis-myristol-7-eoyl-CoA + NADP+  (cytosol)
   Genes: k141_42_25

36. 3 hydroxyacyl Coa dehydratase   3R  3 hydroxy  7Z  tetradecenyl CoA (RECOAH21)
   (R)-3-hydroxy-cis-myristol-7-eoyl-CoA <=> H2O + Trans cis tetradeca 2 7 dienoyl CoA  (cytosol)
   Genes: k141_18_59

37. R hydroxy acyl CoA thioesterase  C141 (RHACOAE141)
   (R)-3-hydroxy-cis-myristol-7-eoyl-CoA + H2O => 3 hydroxy cis myristol 7 en + CoA + H+  (cytosol)

38. R 3 Hydroxyacid Acyl CoA Synthetase  C141 (ACSPHAC141)
   3 hydroxy cis myristol 7 en + ATP + CoA => (R)-3-hydroxy-cis-myristol-7-eoyl-CoA + AMP + Diphosphate  (cytosol)
   Genes: k141_97_23

39. R  Hydroxyacyl CoANADP oxidoreductase (RHACOAR142)
   3 oxo 5Z 8Z tetradec dienyl CoA + H+ + NADPH <=> 3 hydroxy 5Z 8Z tetradecedienyl CoA + NADP+  (cytosol)
   Genes: k141_42_25

40. 3 hydroxyacyl Coa dehydratase   3R  3 hydroxy 5Z 8Z  tetradecedienyl CoA (RECOAH24)
   3 hydroxy 5Z 8Z tetradecedienyl CoA <=> H2O + Trans cis cis tetradec 2 5 8 trienoyl CoA  (cytosol)
   Genes: k141_18_59

41. R hydroxy acyl CoA thioesterase  C142 (RHACOAE142)
   3 hydroxy 5Z 8Z tetradecedienyl CoA + H2O => 3 hydroxy 5Z 8Z tetradecedienic acid + CoA + H+  (cytosol)

42. R 3 Hydroxyacid Acyl CoA Synthetase  C142 (ACSPHAC142)
   3 hydroxy 5Z 8Z tetradecedienic acid + ATP + CoA => 3 hydroxy 5Z 8Z tetradecedienyl CoA + AMP + Diphosphate  (cytosol)
   Genes: k141_97_23

43. 3R  3 Hydroxyacyl CoANADP oxidoreductase (RHACOAR60), EC 1.1.1.36
   3-Oxohexanoyl-CoA + H+ + NADPH <=> (R)-Hydroxyhexanoyl-CoA + NADP+  (cytosol)
   Genes: k141_42_25

44. 3 hydroxyacyl Coa dehydratase   3R  3 hydroxyhexanoyl CoA (RECOAH2)
   (R)-Hydroxyhexanoyl-CoA <=> H2O + Trans-Hex-2-enoyl-CoA  (cytosol)
   Genes: k141_18_59

45. R hydroxy acyl CoA thioesterase  C60 (RHACOAE60)
   (R)-Hydroxyhexanoyl-CoA + H2O => 3 hydroxyhexanoic acid + CoA + H+  (cytosol)

46. R 3 Hydroxyacid Acyl CoA Synthetase  C60 (ACSPHAC60)
   3 hydroxyhexanoic acid + ATP + CoA => (R)-Hydroxyhexanoyl-CoA + AMP + Diphosphate  (cytosol)
   Genes: k141_97_23

47. 3R  3 Hydroxyacyl CoANADP oxidoreductase (RHACOAR70)
   3 oxoheptanoyl CoA + H+ + NADPH <=> 3 Hydroxyheptanoyl CoA + NADP+  (cytosol)
   Genes: k141_42_25

48. 3 hydroxyacyl Coa dehydratase   3R  3 hydroxyheptanoyl CoA (RECOAH9)
   3 Hydroxyheptanoyl CoA <=> H2O + Hep 2 enoyl CoA  (cytosol)
   Genes: k141_18_59

49. R hydroxy acyl CoA thioesterase  C70 (RHACOAE70)
   3 Hydroxyheptanoyl CoA + H2O => 3 hydroxyheptanoic acid + CoA + H+  (cytosol)

50. R 3 Hydroxyacid Acyl CoA Synthetase  C70 (ACSPHAC70)
   3 hydroxyheptanoic acid + ATP + CoA => 3 Hydroxyheptanoyl CoA + AMP + Diphosphate  (cytosol)
   Genes: k141_97_23

51. 3R  3 Hydroxyacyl CoANADP oxidoreductase (RHACOAR90)
   3 Oxononanoyl CoA + H+ + NADPH <=> 3 Hydroxynonanoyl CoA + NADP+  (cytosol)
   Genes: k141_42_25

52. 3 hydroxyacyl Coa dehydratase   3R  3 hydroxynonanoyl CoA (RECOAH10)
   3 Hydroxynonanoyl CoA <=> H2O + Nona 2 enoyl CoA  (cytosol)
   Genes: k141_18_59

53. R hydroxy acyl CoA thioesterase  C90 (RHACOAE90)
   3 Hydroxynonanoyl CoA + H2O => 3 hydroxynonanoic acid + CoA + H+  (cytosol)

54. R 3 Hydroxyacid Acyl CoA Synthetase  C90 (ACSPHAC90)
   3 hydroxynonanoic acid + ATP + CoA => 3 Hydroxynonanoyl CoA + AMP + Diphosphate  (cytosol)
   Genes: k141_97_23

55. R  Hydroxyacyl CoANADP oxidoreductase (RHACOARP100)
   3 Oxophenyldecanoyl CoA + H+ + NADPH <=> 3 Hydroxyphenyldecanoyl CoA + NADP+  (cytosol)
   Genes: k141_42_25

56. 3 hydroxyacyl Coa dehydratase   3R  3 hydroxyphenyldecanoyl CoA (RECOAH11)
   3 Hydroxyphenyldecanoyl CoA <=> H2O + Phenyl deca 2 enoyl CoA  (cytosol)
   Genes: k141_18_59

57. R hydroxy phenyl acyl CoA thioesterase  Phenyl C100 (RHACOAEP100)
   3 Hydroxyphenyldecanoyl CoA + H2O => 3 Hydroxy 10 phenyldecanoic acid + CoA + H+  (cytosol)

58. R 3 Hydroxyacid Acyl CoA Synthetase  Phenyl C100 (ACSPHACP100)
   3 Hydroxy 10 phenyldecanoic acid + ATP + CoA => 3 Hydroxyphenyldecanoyl CoA + AMP + Diphosphate  (cytosol)
   Genes: k141_97_23

59. R  Hydroxyacyl CoANADP oxidoreductase (RHACOARP40)
   3 Oxophenylbutanoyl CoA + H+ + NADPH <=> 3 Hydroxyphenylbutanoyl CoA + NADP+  (cytosol)
   Genes: k141_42_25

60. 3 hydroxyacyl Coa dehydratase   3R  3 hydroxyphenylbutanoyl CoA (RECOAH17)
   3 Hydroxyphenylbutanoyl CoA <=> H2O + 4 Phenyl but 2 enoyl CoA  (cytosol)
   Genes: k141_18_59

61. R hydroxy phenyl acyl CoA thioesterase  Phenyl C40 (RHACOAEP40)
   3 Hydroxyphenylbutanoyl CoA + H2O => 3 Hydroxyphenylbutanoic acid + CoA + H+  (cytosol)

62. R 3 Hydroxyacid Acyl CoA Synthetase  Phenyl C40 (ACSPHACP40)
   3 Hydroxyphenylbutanoic acid + ATP + CoA => 3 Hydroxyphenylbutanoyl CoA + AMP + Diphosphate  (cytosol)
   Genes: k141_97_23

63. R  Hydroxyacyl CoANADP oxidoreductase (RHACOARP50)
   3 Oxophenylpentanoyl CoA + H+ + NADPH <=> 3 Hydroxyphenylpentanoyl CoA + NADP+  (cytosol)
   Genes: k141_42_25

64. 3 hydroxyacyl Coa dehydratase   3R  3 hydroxyphenylpentanoyl CoA (RECOAH16)
   3 Hydroxyphenylpentanoyl CoA <=> H2O + Phenyl pent 2 enoyl CoA  (cytosol)
   Genes: k141_18_59

65. R hydroxy phenyl acyl CoA thioesterase  Phenyl C50 (RHACOAEP50)
   3 Hydroxyphenylpentanoyl CoA + H2O => 3 Hydroxy 5 phenylpentanoic acic + CoA + H+  (cytosol)

66. R 3 Hydroxyacid Acyl CoA Synthetase  Phenyl C50 (ACSPHACP50)
   3 Hydroxy 5 phenylpentanoic acic + ATP + CoA => 3 Hydroxyphenylpentanoyl CoA + AMP + Diphosphate  (cytosol)
   Genes: k141_97_23

67. R  Hydroxyacyl CoANADP oxidoreductase (RHACOARP60)
   3 Oxophenylhexanoyl CoA + H+ + NADPH <=> 3 Hydroxyphenylhexanoyl CoA + NADP+  (cytosol)
   Genes: k141_42_25

68. 3 hydroxyacyl Coa dehydratase   3R  3 hydroxyphenylhexanoyl CoA (RECOAH15)
   3 Hydroxyphenylhexanoyl CoA <=> H2O + Phenyl hexa 2 enoyl CoA  (cytosol)
   Genes: k141_18_59

69. R hydroxy phenyl acyl CoA thioesterase  Phenyl C60 (RHACOAEP60)
   3 Hydroxyphenylhexanoyl CoA + H2O => 3 Hydroxy 6 phenylhexanoic acid + CoA + H+  (cytosol)

70. R 3 Hydroxyacid Acyl CoA Synthetase  Phenyl C60 (ACSPHACP60)
   3 Hydroxy 6 phenylhexanoic acid + ATP + CoA => 3 Hydroxyphenylhexanoyl CoA + AMP + Diphosphate  (cytosol)
   Genes: k141_97_23

71. R  Hydroxyacyl CoANADP oxidoreductase (RHACOARP70)
   3 Oxophenylheptanoyl CoA + H+ + NADPH <=> 3 Hydroxyphenylheptanoyl CoA + NADP+  (cytosol)
   Genes: k141_42_25

72. 3 hydroxyacyl Coa dehydratase   3R  3 hydroxyphenylheptanoyl CoA (RECOAH14)
   3 Hydroxyphenylheptanoyl CoA <=> H2O + Phenyl hepta 2 enoyl CoA  (cytosol)
   Genes: k141_18_59

73. R hydroxy phenyl acyl CoA thioesterase  Phenyl C70 (RHACOAEP70)
   3 Hydroxyphenylheptanoyl CoA + H2O => 3 Hydroxy 7 phenylheptanoic acid + CoA + H+  (cytosol)

74. R 3 Hydroxyacid Acyl CoA Synthetase  Phenyl C70 (ACSPHACP70)
   3 Hydroxy 7 phenylheptanoic acid + ATP + CoA => 3 Hydroxyphenylheptanoyl CoA + AMP + Diphosphate  (cytosol)
   Genes: k141_97_23

75. R  Hydroxyacyl CoANADP oxidoreductase (RHACOARP80)
   3 Oxophenyloctanoyl CoA + H+ + NADPH <=> 3 Hydroxyphenyloctanoyl CoA + NADP+  (cytosol)
   Genes: k141_42_25

76. 3 hydroxyacyl Coa dehydratase   3R  3 hydroxyphenyloctanoyl CoA (RECOAH13)
   3 Hydroxyphenyloctanoyl CoA <=> H2O + Phenyl octa 2 enoyl CoA  (cytosol)
   Genes: k141_18_59

77. R hydroxy phenyl acyl CoA thioesterase  Phenyl C80 (RHACOAEP80)
   3 Hydroxyphenyloctanoyl CoA + H2O => 3 Hydroxy 8 phenyloctanoic acid + CoA + H+  (cytosol)

78. R 3 Hydroxyacid Acyl CoA Synthetase  Phenyl C80 (ACSPHACP80)
   3 Hydroxy 8 phenyloctanoic acid + ATP + CoA => 3 Hydroxyphenyloctanoyl CoA + AMP + Diphosphate  (cytosol)
   Genes: k141_97_23

79. R  Hydroxyacyl CoANADP oxidoreductase (RHACOARP90)
   3 Oxophenylnonanoyl CoA + H+ + NADPH <=> 3 Hydroxyphenylnonanoyl CoA + NADP+  (cytosol)
   Genes: k141_42_25

80. 3 hydroxyacyl Coa dehydratase   3R  3 hydroxyphenylnonanoyl CoA (RECOAH12)
   3 Hydroxyphenylnonanoyl CoA <=> H2O + Phenyl nona 2 enoyl CoA  (cytosol)
   Genes: k141_18_59

81. R hydroxy phenyl acyl CoA thioesterase  Phenyl C90 (RHACOAEP90)
   3 Hydroxyphenylnonanoyl CoA + H2O => 3 Hydroxy 9 phenylnonanoic acid + CoA + H+  (cytosol)

82. R 3 Hydroxyacid Acyl CoA Synthetase  Phenyl C90 (ACSPHACP90)
   3 Hydroxy 9 phenylnonanoic acid + ATP + CoA => 3 Hydroxyphenylnonanoyl CoA + AMP + Diphosphate  (cytosol)
   Genes: k141_97_23

83. R  Hydroxyacyl CoANADP oxidoreductase (RHACOART60)
   3 Oxo 6 acetylthiohexanoyl CoA + H+ + NADPH <=> 3 Hydroxy 6 acetylthiohexanoyl CoA + NADP+  (cytosol)
   Genes: k141_42_25

84. 3 hydroxyacyl Coa dehydratase   3R  3 hydroxy 6 acetylthiohexanoyl CoA (RECOAH19)
   3 Hydroxy 6 acetylthiohexanoyl CoA <=> 6 acetylthiohex 2 enoyl CoA + H2O  (cytosol)
   Genes: k141_18_59

85. R hydroxy acetylthio acyl CoA thioesterase  Acetylthio C60 (RHACOAET60)
   3 Hydroxy 6 acetylthiohexanoyl CoA + H2O => 3 Hydroxy 6acetylthiohexanoic acid + CoA + H+  (cytosol)

86. R 3 Hydroxyacid Acyl CoA Synthetase  Acetylthio C60 (ACSPHACT60)
   3 Hydroxy 6acetylthiohexanoic acid + ATP + CoA => 3 Hydroxy 6 acetylthiohexanoyl CoA + AMP + Diphosphate  (cytosol)
   Genes: k141_97_23

87. R 3 Hydroxyacid Acyl CoA Synthetase  C160 (ACSPHAC160)
   3 Hydroxyhexadecanoic acid + ATP + CoA => 3 Hydroxyhexadecanoyl CoA + AMP + Diphosphate  (cytosol)
   Genes: k141_97_23

88. 3 hydroxyacyl Coa dehydratase   3R  3 hydroxyhexadecanoyl CoA (RECOAH7)
   3 Hydroxyhexadecanoyl CoA <=> H2O + Trans-Hexadec-2-enoyl-CoA  (cytosol)
   Genes: k141_18_59

89. R hydroxy acyl CoA thioesterase  C160 (RHACOAE160)
   3 Hydroxyhexadecanoyl CoA + H2O => 3 Hydroxyhexadecanoic acid + CoA + H+  (cytosol)

90. R 3 Hydroxyacid Acyl CoA Synthetase  C50 (ACSPHAC50)
   3 Hydroxypentanoic acid + ATP + CoA => 3 Hydroxpypentoyl CoA + AMP + Diphosphate  (cytosol)
   Genes: k141_97_23

91. 3 hydroxyacyl Coa dehydratase   3R  3 hydroxypentanoyl CoA (RECOAH8)
   3 Hydroxpypentoyl CoA <=> H2O + Pent-2-enoyl-CoA  (cytosol)
   Genes: k141_18_59

92. R hydroxy acyl CoA thioesterase  C50 (RHACOAE50)
   3 Hydroxpypentoyl CoA + H2O => 3 Hydroxypentanoic acid + CoA + H+  (cytosol)

93. R 3 Hydroxyacid Acyl CoA Synthetase  Acetylthio C40 (ACSPHACT40)
   3 Hydroxy 4 acetylthiobutanoic acid + ATP + CoA => 3 Hydroxy 4 acetylthiobutanyl CoA + AMP + Diphosphate  (cytosol)
   Genes: k141_97_23

94. 3 hydroxyacyl Coa dehydratase   3R  3 hydroxy 4 acetylthiobutanoyl CoA (RECOAH20)
   3 Hydroxy 4 acetylthiobutanyl CoA <=> 4 acetylthiobut 2 enoyl CoA + H2O  (cytosol)
   Genes: k141_18_59

95. R hydroxy acetylthio acyl CoA thioesterase  Acetylthio C40 (RHACOAET40)
   3 Hydroxy 4 acetylthiobutanyl CoA + H2O => 3 Hydroxy 4 acetylthiobutanoic acid + CoA + H+  (cytosol)

Genes: k141_97_23, k141_18_59, k141_42_25